Cardiolipin Biosynthesis CL(22:5(4Z,7Z,10Z,13Z,16Z)/22:5(4Z,7Z,10Z,13Z,16Z)/22:5(7Z,10Z,13Z,16Z,19Z)/22:5(4Z,7Z,10Z,13Z,16Z)) (SMP0072402, PW073418)

Organism: Mus musculus
Category: Metabolic

Summary:
Cardiolipin (CL) is an important component of the inner mitochondrial membrane where it constitutes about 20% of the total lipid composition. It is essential for the optimal function of numerous enzymes that are involved in mitochondrial energy metabolism (Wikipedia). Cardiolipin biosynthesis occurs mainly in the mitochondria, but there also exists an alternative synthesis route for CDP-diacylglycerol that takes place in the endoplasmic reticulum. This second route may supplement this pathway. All membrane-localized enzymes are coloured dark green in the image. First, dihydroxyacetone phosphate (or glycerone phosphate) from glycolysis is used by the cytosolic enzyme glycerol-3-phosphate dehydrogenase [NAD(+)] to synthesize sn-glycerol 3-phosphate. Second, the mitochondrial outer membrane enzyme glycerol-3-phosphate acyltransferase esterifies an acyl-group to the sn-1 position of sn-glycerol 3-phosphate to form 1-acyl-sn-glycerol 3-phosphate (lysophosphatidic acid or LPA). Third, the enzyme 1-acyl-sn-glycerol-3-phosphate acyltransferase converts LPA into phosphatidic acid (PA or 1,2-diacyl-sn-glycerol 3-phosphate) by esterifying an acyl-group to the sn-2 position of the glycerol backbone. PA is then transferred to the inner mitochondrial membrane to continue cardiolipin synthesis. Fourth, magnesium-dependent phosphatidate cytidylyltransferase catalyzes the conversion of PA into CDP-diacylglycerol. Fifth, CDP-diacylglycerol--glycerol-3-phosphate 3-phosphatidyltransferase synthesizes phosphatidylglycerophosphate (PGP). Sixth, phosphatidylglycerophosphatase and protein-tyrosine phosphatase dephosphorylates PGP to form phosphatidylglycerol (PG). Last, cardiolipin synthase catalyzes the synthesis of cardiolipin by transferring a phosphatidyl group from a second CDP-diacylglycerol to PG. It requires a divalent metal cation cofactor.

Reactions:
1. NADH + Dihydroxyacetone phosphate + Hydrogen Ion => NAD + Glycerol 3-phosphate; catalyst: Glycerol-3-phosphate dehydrogenase [NAD(+)], cytoplasmic (Gpd1)
2. Osbondoyl-CoA + Glycerol 3-phosphate => Coenzyme A + LPA(22:5(4Z,7Z,10Z,13Z,16Z)/0:0); catalyst: Glycerol-3-phosphate acyltransferase 1, mitochondrial (Gpam)
3. Osbondoyl-CoA + LPA(22:5(4Z,7Z,10Z,13Z,16Z)/0:0) => Coenzyme A + PA(22:5(4Z,7Z,10Z,13Z,16Z)/22:5(4Z,7Z,10Z,13Z,16Z)); catalyst: 1-acyl-sn-glycerol-3-phosphate acyltransferase epsilon (Agpat5)
4. Transport: PA(22:5(4Z,7Z,10Z,13Z,16Z)/22:5(4Z,7Z,10Z,13Z,16Z)) [Mitochondrial Outer Membrane] => PA(22:5(4Z,7Z,10Z,13Z,16Z)/22:5(4Z,7Z,10Z,13Z,16Z)) [Mitochondrial Inner Membrane]
5. Cytidine triphosphate + PA(22:5(4Z,7Z,10Z,13Z,16Z)/22:5(4Z,7Z,10Z,13Z,16Z)) => CDP-DG(22:5(4Z,7Z,10Z,13Z,16Z)/22:5(4Z,7Z,10Z,13Z,16Z)) + Pyrophosphate; catalyst: Phosphatidate cytidylyltransferase 2 (Cds2); EC 2.7.7.41
6. CDP-DG(22:5(4Z,7Z,10Z,13Z,16Z)/22:5(4Z,7Z,10Z,13Z,16Z)) + Glycerol 3-phosphate => Cytidine monophosphate + PGP(22:5(4Z,7Z,10Z,13Z,16Z)/22:5(4Z,7Z,10Z,13Z,16Z)); catalyst: CDP-diacylglycerol--glycerol-3-phosphate 3-phosphatidyltransferase, mitochondrial (Pgs1); EC 2.7.8.5
7. Water + PGP(22:5(4Z,7Z,10Z,13Z,16Z)/22:5(4Z,7Z,10Z,13Z,16Z)) => Phosphate + PG(22:5(4Z,7Z,10Z,13Z,16Z)/22:5(4Z,7Z,10Z,13Z,16Z)); catalyst: Phosphatidylglycerophosphatase and protein-tyrosine phosphatase 1 (Ptpmt1)
8. CDP-DG(22:5(7Z,10Z,13Z,16Z,19Z)/22:5(4Z,7Z,10Z,13Z,16Z)) + PG(22:5(4Z,7Z,10Z,13Z,16Z)/22:5(4Z,7Z,10Z,13Z,16Z)) => Cytidine monophosphate + CL(22:5(4Z,7Z,10Z,13Z,16Z)/22:5(4Z,7Z,10Z,13Z,16Z)/22:5(7Z,10Z,13Z,16Z,19Z)/22:5(4Z,7Z,10Z,13Z,16Z)); catalyst: Cardiolipin synthase (CMP-forming) (Crls1)

Linked pathways:
Glycolysis via Dihydroxyacetone phosphate

Proteins:
Glycerol-3-phosphate acyltransferase 1, mitochondrial (Gpam, Q61586); Phosphatidylglycerophosphatase and protein-tyrosine phosphatase 1 (Ptpmt1, Q66GT5); CDP-diacylglycerol--glycerol-3-phosphate 3-phosphatidyltransferase, mitochondrial (Pgs1, Q8BHF7); Phosphatidate cytidylyltransferase 2 (Cds2, Q99L43); 1-acyl-sn-glycerol-3-phosphate acyltransferase epsilon (Agpat5, Q9D1E8); Cardiolipin synthase (CMP-forming) (Crls1, Q80ZM8); Glycerol-3-phosphate dehydrogenase [NAD(+)], cytoplasmic (Gpd1, P13707)

Metabolites:
CDP-DG(22:5(4Z,7Z,10Z,13Z,16Z)/22:5(4Z,7Z,10Z,13Z,16Z)); CDP-DG(22:5(7Z,10Z,13Z,16Z,19Z)/22:5(4Z,7Z,10Z,13Z,16Z)); CL(22:5(4Z,7Z,10Z,13Z,16Z)/22:5(4Z,7Z,10Z,13Z,16Z)/22:5(7Z,10Z,13Z,16Z,19Z)/22:5(4Z,7Z,10Z,13Z,16Z)); Coenzyme A; Cytidine monophosphate; Cytidine triphosphate; Dihydroxyacetone phosphate; Glycerol 3-phosphate; Hydrogen Ion; LPA(22:5(4Z,7Z,10Z,13Z,16Z)/0:0); NAD; NADH; Osbondoyl-CoA; PA(22:5(4Z,7Z,10Z,13Z,16Z)/22:5(4Z,7Z,10Z,13Z,16Z)); PG(22:5(4Z,7Z,10Z,13Z,16Z)/22:5(4Z,7Z,10Z,13Z,16Z)); PGP(22:5(4Z,7Z,10Z,13Z,16Z)/22:5(4Z,7Z,10Z,13Z,16Z)); Phosphate; Pyrophosphate; Water